A KEGG organism pathway
Organism: Gordonia sp. PS3 (Prokaryotes > Bacteria > Actinomycetota > Gordonia)
The steps and any description are KEGG's general ones. This genome's genes are matched to them by orthology.
Only part of this genome's gene assignments is listed here.

[Reactions]
* L-Glutamate => L-Glutamyl 5-phosphate. ATP + L-Glutamate <=> ADP + L-Glutamyl 5-phosphate (R00239, EC 2.7.2.11). Catalysed by glutamate 5-kinase: proB (ACE11G_10780).
* L-Glutamyl 5-phosphate => L-Glutamate 5-semialdehyde. L-Glutamate 5-semialdehyde + Orthophosphate + NADP+ <=> L-Glutamyl 5-phosphate + NADPH + H+ (R03313, EC 1.2.1.41). Catalysed by glutamate-5-semialdehyde dehydrogenase: ACE11G_05695.

This pathway is Carbapenem biosynthesis - Gordonia sp. PS3.
KEGG pathway gop00332
Class: Metabolism > Biosynthesis of other secondary metabolites
